A KEGG organism pathway
Organism: Paenibacillus polygoni (Prokaryotes > Bacteria > Bacilli > Paenibacillus)
Derived from the reference map by orthology, which does not show that the pathway is active here.

Reaction sequence 1:
1) beta-D-Glucose 6-phosphate => D-Glucono-1,5-lactone 6-phosphate. beta-D-Glucose 6-phosphate + NADP+ <=> D-Glucono-1,5-lactone 6-phosphate + NADPH + H+ (R02736, EC 1.1.1.363, 1.1.1.49). Catalysed by glucose-6-phosphate 1-dehydrogenase: zwf (QPK24_14430), zwf (QPK24_20160), zwf (QPK24_20200). Alternatively: beta-D-Glucose 6-phosphate + NAD+ <=> D-Glucono-1,5-lactone 6-phosphate + NADH + H+ (R10907, EC 1.1.1.363). Catalysed by glucose-6-phosphate 1-dehydrogenase: zwf.
2) D-Glucono-1,5-lactone 6-phosphate => 6-Phospho-D-gluconate. D-Glucono-1,5-lactone 6-phosphate + H2O <=> 6-Phospho-D-gluconate (R02035, EC 3.1.1.31). Catalysed by 6-phosphogluconolactonase: QPK24_02220, QPK24_10005.
3) 6-Phospho-D-gluconate => D-Ribulose 5-phosphate. 6-Phospho-D-gluconate + NADP+ <=> D-Ribulose 5-phosphate + CO2 + NADPH + H+ (R01528, EC 1.1.1.44). Catalysed by 6-phosphogluconate dehydrogenase: gndA (QPK24_17470), gnd (QPK24_20155). Alternatively: 6-Phospho-D-gluconate + NAD+ <=> D-Ribulose 5-phosphate + CO2 + NADH + H+ (R10221, EC 1.1.1.343). Catalysed by 6-phosphogluconate dehydrogenase: gndA, gnd.
4) D-Ribulose 5-phosphate <=> D-Xylulose 5-phosphate (R01529, EC 5.1.3.1). Catalysed by ribulose-phosphate 3-epimerase: rpe (QPK24_17195).
5) From the product of step 3: D-Ribulose 5-phosphate <=> D-Ribose 5-phosphate. D-Ribose 5-phosphate <=> D-Ribulose 5-phosphate (R01056, EC 5.3.1.6). Catalysed by ribose 5-phosphate isomerase A: rpiA (QPK24_08510); ribose 5-phosphate isomerase B: QPK24_04480.
6) D-Ribose 5-phosphate + D-Xylulose 5-phosphate <=> Sedoheptulose 7-phosphate + D-Glyceraldehyde 3-phosphate. Sedoheptulose 7-phosphate + D-Glyceraldehyde 3-phosphate <=> D-Ribose 5-phosphate + D-Xylulose 5-phosphate (R01641, EC 2.2.1.1). Catalysed by transketolase: tkt (QPK24_05590), QPK24_22850, QPK24_22855.
7) Sedoheptulose 7-phosphate + D-Glyceraldehyde 3-phosphate <=> D-Erythrose 4-phosphate + D-Fructose 6-phosphate (R08575, EC 2.2.1.2). Catalysed by transaldolase: fsa (QPK24_14425), fsa (QPK24_20150).
8) D-Erythrose 4-phosphate + D-Xylulose 5-phosphate <=> D-Fructose 6-phosphate + D-Glyceraldehyde 3-phosphate. D-Fructose 6-phosphate + D-Glyceraldehyde 3-phosphate <=> D-Erythrose 4-phosphate + D-Xylulose 5-phosphate (R01067, EC 2.2.1.1). Catalysed by transketolase: tkt, QPK24_22850, QPK24_22855.
9) D-Fructose 6-phosphate <=> alpha-D-Glucose 6-phosphate. alpha-D-Glucose 6-phosphate <=> D-Fructose 6-phosphate (R13199, EC 5.3.1.9). Catalysed by glucose-6-phosphate isomerase: QPK24_05600.
10) alpha-D-Glucose 6-phosphate <=> beta-D-Glucose 6-phosphate (R02739, EC 5.3.1.9). Catalysed by glucose-6-phosphate isomerase: QPK24_05600.

Reaction sequence 2:
1) alpha-D-Glucose => alpha-D-Glucose 6-phosphate. ATP + alpha-D-Glucose <=> ADP + alpha-D-Glucose 6-phosphate (R01786, EC 2.7.1.2). Catalysed by glucokinase: QPK24_00805, QPK24_06400, QPK24_17025.
2) alpha-D-Glucose 6-phosphate <=> D-Fructose 6-phosphate. Reaction R13199 (QPK24_05600), as in step 9 of reaction sequence 1.
3) D-Fructose 6-phosphate => D-Fructose 1,6-bisphosphate. ATP + D-Fructose 6-phosphate <=> ADP + D-Fructose 1,6-bisphosphate (R00756, EC 2.7.1.11). Catalysed by 6-phosphofructokinase 1: pfkA (QPK24_08150).
4) D-Fructose 1,6-bisphosphate <=> Glycerone phosphate + D-Glyceraldehyde 3-phosphate (R01068, EC 4.1.2.13). Catalysed by fructose-bisphosphate aldolase, class I: QPK24_13785; fructose-bisphosphate aldolase, class II: fba (QPK24_00600).
5) Glycerone phosphate <=> D-Glyceraldehyde 3-phosphate. D-Glyceraldehyde 3-phosphate <=> Glycerone phosphate (R01015, EC 5.3.1.1). Catalysed by triosephosphate isomerase (TIM): tpiA (QPK24_00860).
6) D-Glyceraldehyde 3-phosphate <=> 3-Phospho-D-glyceroyl phosphate. D-Glyceraldehyde 3-phosphate + Orthophosphate + NAD+ <=> 3-Phospho-D-glyceroyl phosphate + NADH + H+ (R01061, EC 1.2.1.12). Catalysed by glyceraldehyde 3-phosphate dehydrogenase (phosphorylating): gap (QPK24_00850).
7) 3-Phospho-D-glyceroyl phosphate <=> 3-Phospho-D-glycerate. ATP + 3-Phospho-D-glycerate <=> ADP + 3-Phospho-D-glyceroyl phosphate (R01512, EC 2.7.2.3). Catalysed by phosphoglycerate kinase: QPK24_00855.
8) 3-Phospho-D-glycerate <=> 2-Phospho-D-glycerate. 2-Phospho-D-glycerate <=> 3-Phospho-D-glycerate (R01518, EC 5.4.2.11, 5.4.2.12). Catalysed by 2,3-bisphosphoglycerate-dependent phosphoglycerate mutase: gpmA (QPK24_01740), QPK24_09910, QPK24_11140; 2,3-bisphosphoglycerate-independent phosphoglycerate mutase: gpmI (QPK24_00865).
9) 2-Phospho-D-glycerate <=> Phosphoenolpyruvate. 2-Phospho-D-glycerate <=> Phosphoenolpyruvate + H2O (R00658, EC 4.2.1.11). Catalysed by enolase 1/2/3: eno (QPK24_00870).
10) Phosphoenolpyruvate => Pyruvate. ATP + Pyruvate <=> ADP + Phosphoenolpyruvate (R00200, EC 2.7.1.40). Catalysed by pyruvate kinase: pyk (QPK24_07650), pyk (QPK24_17035).

Reaction sequence 3:
1) Acetyl-CoA + Oxaloacetate <=> Citrate. Citrate + CoA <=> Acetyl-CoA + H2O + Oxaloacetate (R00351, EC 2.3.3.5). Catalysed by 2-methylcitrate synthase: citZ (QPK24_07665).
2) Citrate => Isocitrate. Citrate <=> cis-Aconitate + H2O (R01325, EC 4.2.1.3). Catalysed by aconitate hydratase A / 2-methylisocitrate dehydratase: acnA (QPK24_02885). Then: Isocitrate <=> cis-Aconitate + H2O (R01900, EC 4.2.1.3). Catalysed by aconitate hydratase A / 2-methylisocitrate dehydratase: acnA. Alternatively: Citrate <=> Isocitrate (R01324, EC 4.2.1.3). Catalysed by aconitate hydratase A / 2-methylisocitrate dehydratase: acnA.
3) Isocitrate => 2-Oxoglutarate. Isocitrate + NADP+ <=> Oxalosuccinate + NADPH + H+ (R01899, EC 1.1.1.42). Catalysed by isocitrate dehydrogenase: icd (QPK24_07670). Then: Oxalosuccinate <=> 2-Oxoglutarate + CO2 (R00268, EC 1.1.1.42). Catalysed by isocitrate dehydrogenase: icd. Alternatively: Isocitrate + NADP+ <=> 2-Oxoglutarate + CO2 + NADPH + H+ (R00267, EC 1.1.1.42). Catalysed by isocitrate dehydrogenase: icd.
4) 2-Oxoglutarate + Enzyme N6-(lipoyl)lysine => [Dihydrolipoyllysine-residue succinyltransferase] S-succinyldihydrolipoyllysine. 2-Oxoglutarate + Thiamin diphosphate <=> 3-Carboxy-1-hydroxypropyl-ThPP + CO2 (R00621, EC 1.2.4.2). Catalysed by 2-oxoglutarate dehydrogenase E1 component: QPK24_06945. Then: 3-Carboxy-1-hydroxypropyl-ThPP + Enzyme N6-(lipoyl)lysine <=> [Dihydrolipoyllysine-residue succinyltransferase] S-succinyldihydrolipoyllysine + Thiamin diphosphate (R03316, EC 1.2.4.2). Catalysed by 2-oxoglutarate dehydrogenase E1 component: QPK24_06945. Alternatively: 2-Oxoglutarate + Enzyme N6-(lipoyl)lysine <=> [Dihydrolipoyllysine-residue succinyltransferase] S-succinyldihydrolipoyllysine + CO2 (R01700, EC 1.2.4.2). Catalysed by 2-oxoglutarate dehydrogenase E1 component: QPK24_06945.
5) [Dihydrolipoyllysine-residue succinyltransferase] S-succinyldihydrolipoyllysine => Succinyl-CoA + Enzyme N6-(dihydrolipoyl)lysine. Succinyl-CoA + Enzyme N6-(dihydrolipoyl)lysine <=> CoA + [Dihydrolipoyllysine-residue succinyltransferase] S-succinyldihydrolipoyllysine (R02570, EC 2.3.1.61). Catalysed by 2-oxoglutarate dehydrogenase E2 component (dihydrolipoamide succinyltransferase): odhB (QPK24_06950).
6) Enzyme N6-(dihydrolipoyl)lysine => Enzyme N6-(lipoyl)lysine. Enzyme N6-(dihydrolipoyl)lysine + NAD+ <=> Enzyme N6-(lipoyl)lysine + NADH + H+ (R07618, EC 1.8.1.4). Catalysed by dihydrolipoyl dehydrogenase: lpdA (QPK24_15430), lpdA (QPK24_16645).
7) Succinyl-CoA <=> Succinate. ATP + Succinate + CoA <=> ADP + Orthophosphate + Succinyl-CoA (R00405, EC 6.2.1.5). Catalysed by succinyl-CoA synthetase alpha subunit: sucD (QPK24_08870); succinyl-CoA synthetase beta subunit: sucC (QPK24_08865).
8) Succinate <=> Fumarate. Quinone + Succinate <=> Hydroquinone + Fumarate (R02164, EC 1.3.5.1). Catalysed by succinate dehydrogenase flavoprotein subunit: sdhA (QPK24_19780); succinate dehydrogenase iron-sulfur subunit: sdhB (QPK24_19775); succinate dehydrogenase cytochrome b subunit: QPK24_19785.
9) Fumarate <=> (S)-Malate. (S)-Malate <=> Fumarate + H2O (R01082, EC 4.2.1.2). Catalysed by fumarate hydratase, class II: fumC (QPK24_15090).
10) (S)-Malate => Oxaloacetate. (S)-Malate + NAD+ <=> Oxaloacetate + NADH + H+ (R00342, EC 1.1.1.37). Catalysed by malate dehydrogenase: mdh (QPK24_07675). Alternatively: (S)-Malate + Quinone <=> Oxaloacetate + Hydroquinone (R00361, EC 1.1.5.4). Catalysed by malate dehydrogenase (quinone): QPK24_23120.

Reaction sequence 4:
1) D-Ribulose 5-phosphate + Formaldehyde <=> D-arabino-Hex-3-ulose 6-phosphate (R05338, EC 4.1.2.43). Catalysed by 3-hexulose-6-phosphate synthase: hxlA (QPK24_10015).
2) D-arabino-Hex-3-ulose 6-phosphate <=> D-Fructose 6-phosphate (R05339, EC 5.3.1.27). Catalysed by 6-phospho-3-hexuloisomerase: hxlB (QPK24_10020).
3) D-Fructose 6-phosphate => D-Fructose 1,6-bisphosphate. Reaction R00756 (pfkA), as in step 3 of reaction sequence 2.
4) D-Fructose 1,6-bisphosphate <=> D-Glyceraldehyde 3-phosphate. Reaction R01068 (QPK24_13785, fba), as in step 4 of reaction sequence 2.

Reaction sequence 5:
1) 3-Phospho-D-glycerate => 3-Phosphonooxypyruvate. 3-Phospho-D-glycerate + NAD+ <=> 3-Phosphonooxypyruvate + NADH + H+ (R01513, EC 1.1.1.95). Catalysed by D-3-phosphoglycerate dehydrogenase / 2-oxoglutarate reductase: serA (QPK24_16410).
2) 3-Phosphonooxypyruvate => O-Phospho-L-serine. O-Phospho-L-serine + 2-Oxoglutarate <=> 3-Phosphonooxypyruvate + L-Glutamate (R04173, EC 2.6.1.52). Catalysed by phosphoserine aminotransferase: serC (QPK24_07360).
3) O-Phospho-L-serine => L-Serine. O-Phospho-L-serine + H2O <=> L-Serine + Orthophosphate (R00582, EC 3.1.3.3). Catalysed by phosphoserine phosphatase: QPK24_06340; phosphoserine phosphatase: QPK24_15605.

Reaction sequence 6:
1) L-Serine => O-Acetyl-L-serine. L-Serine + Acetyl-CoA <=> O-Acetyl-L-serine + CoA (R00586, EC 2.3.1.30). Catalysed by serine O-acetyltransferase: cysE (QPK24_21275).
2) O-Acetyl-L-serine + Hydrogen sulfide => L-Cysteine. O-Acetyl-L-serine + Hydrogen sulfide <=> L-Cysteine + Acetate (R00897, EC 2.5.1.47). Catalysed by cysteine synthase: cysK (QPK24_00340), cysK (QPK24_06440), cysK (QPK24_17070).

Reaction sequence 7:
1) Acetyl-CoA <=> Acetyl phosphate. Acetyl-CoA + Orthophosphate <=> CoA + Acetyl phosphate (R00230, EC 2.3.1.8). Catalysed by putative phosphotransacetylase: QPK24_09325.
2) Acetyl phosphate <=> Acetate. ATP + Acetate <=> ADP + Acetyl phosphate (R00315, EC 2.7.2.1). Catalysed by acetate kinase: QPK24_16035.

Reaction sequence 8 (genes listed for only part of it):
1) CO2 + D-Ribulose 1,5-bisphosphate => 3-Phospho-D-glycerate. Reaction R00024. No gene is listed for this step.
2) 3-Phospho-D-glycerate <=> 3-Phospho-D-glyceroyl phosphate. Reaction R01512 (QPK24_00855), as in step 7 of reaction sequence 2.
3) 3-Phospho-D-glyceroyl phosphate <=> D-Glyceraldehyde 3-phosphate. Reaction R01061 (gap), as in step 6 of reaction sequence 2.
4) D-Glyceraldehyde 3-phosphate <=> Glycerone phosphate. Reaction R01015 (tpiA), as in step 5 of reaction sequence 2.
5) D-Glyceraldehyde 3-phosphate + Glycerone phosphate <=> D-Fructose 1,6-bisphosphate. Reaction R01068 (QPK24_13785, fba), as in step 4 of reaction sequence 2.
6) D-Fructose 1,6-bisphosphate => D-Fructose 6-phosphate. D-Fructose 1,6-bisphosphate + H2O <=> D-Fructose 6-phosphate + Orthophosphate (R00762, EC 3.1.3.11). Catalysed by fructose-1,6-bisphosphatase II: glpX (QPK24_04495), glpX (QPK24_13000).
7) D-Fructose 6-phosphate + D-Glyceraldehyde 3-phosphate <=> D-Erythrose 4-phosphate + D-Xylulose 5-phosphate. Reaction R01067 (tkt, QPK24_22850, QPK24_22855), as in step 8 of reaction sequence 1.
8) D-Erythrose 4-phosphate + Glycerone phosphate => Sedoheptulose 1,7-bisphosphate. Sedoheptulose 1,7-bisphosphate <=> Glycerone phosphate + D-Erythrose 4-phosphate (R01829, EC 4.1.2.13). Catalysed by fructose-bisphosphate aldolase, class I: QPK24_13785; fructose-bisphosphate aldolase, class II: fba.
9) From the product of step 7: D-Erythrose 4-phosphate + D-Fructose 6-phosphate <=> Sedoheptulose 7-phosphate + D-Glyceraldehyde 3-phosphate. Reaction R08575 (fsa), as in step 7 of reaction sequence 1.
10) From the product of step 8: Sedoheptulose 1,7-bisphosphate => Sedoheptulose 7-phosphate. Reaction R01845. No gene is listed for this step.
11) Sedoheptulose 7-phosphate + D-Glyceraldehyde 3-phosphate <=> D-Ribose 5-phosphate + D-Xylulose 5-phosphate. Reaction R01641 (tkt, QPK24_22850, QPK24_22855), as in step 6 of reaction sequence 1.
12) D-Ribose 5-phosphate <=> D-Ribulose 5-phosphate. Reaction R01056 (rpiA, QPK24_04480), as in step 5 of reaction sequence 1.
13) From the product of step 11: D-Xylulose 5-phosphate <=> D-Ribulose 5-phosphate. Reaction R01529 (rpe), as in step 4 of reaction sequence 1.
14) D-Ribulose 5-phosphate => D-Ribulose 1,5-bisphosphate. Reaction R01523. No gene is listed for this step.

Reaction sequence 9 (genes listed for only part of it):
1) Acetyl-CoA <=> Pyruvate. 2 Reduced ferredoxin + Acetyl-CoA + CO2 + 2 H+ <=> 2 Oxidized ferredoxin + Pyruvate + CoA (R01196, EC 1.2.7.1). Catalysed by pyruvate ferredoxin oxidoreductase alpha subunit: QPK24_03390; pyruvate ferredoxin oxidoreductase gamma subunit: QPK24_03385.
2) Pyruvate => Phosphoenolpyruvate. ATP + Pyruvate + Orthophosphate <=> AMP + Phosphoenolpyruvate + Diphosphate (R00206, EC 2.7.9.1). Catalysed by pyruvate, orthophosphate dikinase: ppdK (QPK24_10095).
3) Phosphoenolpyruvate => Oxaloacetate. Orthophosphate + Oxaloacetate <=> H2O + Phosphoenolpyruvate + CO2 (R00345, EC 4.1.1.31). Catalysed by phosphoenolpyruvate carboxylase: ppc (QPK24_20870).
4) Oxaloacetate <=> (S)-Malate. Reaction R00342 (mdh), as in step 10 of reaction sequence 3.
5) (S)-Malate <=> Fumarate. Reaction R01082 (fumC), as in step 9 of reaction sequence 3.
6) Fumarate <=> Succinate. Reaction R02164 (sdhA, sdhB, QPK24_19785), as in step 8 of reaction sequence 3.
7) Succinate <=> Succinyl-CoA. Reaction R00405 (sucD, sucC), as in step 7 of reaction sequence 3.
8) Succinyl-CoA <=> 2-Oxoglutarate. Reaction R01197. No gene is listed for this step.
9) 2-Oxoglutarate <=> Isocitrate. Reaction R00267 (icd), as in step 3 of reaction sequence 3.
10) Isocitrate => cis-Aconitate. Reaction R01900 (acnA), as in step 2 of reaction sequence 3.
11) cis-Aconitate => Citrate. Reaction R01325 (acnA), as in step 2 of reaction sequence 3.
12) Citrate => (3S)-Citryl-CoA. Reaction R01322. No gene is listed for this step.
13) (3S)-Citryl-CoA => Oxaloacetate + Acetyl-CoA. Reaction R00354. No gene is listed for this step.

Reaction sequence 10 (genes listed for only part of it):
1) D-Gluconic acid => 2-Dehydro-3-deoxy-D-gluconate. Reaction R01538. No gene is listed for this step.
2) 2-Dehydro-3-deoxy-D-gluconate => 2-Dehydro-3-deoxy-6-phospho-D-gluconate. ATP + 2-Dehydro-3-deoxy-D-gluconate <=> ADP + 2-Dehydro-3-deoxy-6-phospho-D-gluconate (R01541, EC 2.7.1.45). Catalysed by 2-dehydro-3-deoxygluconokinase: QPK24_09710, QPK24_18730.
3) 2-Dehydro-3-deoxy-6-phospho-D-gluconate <=> D-Glyceraldehyde 3-phosphate + Pyruvate (R05605, EC 4.1.2.14). Catalysed by 2-dehydro-3-deoxyphosphogluconate aldolase / (4S)-4-hydroxy-2-oxoglutarate aldolase: QPK24_18725.
4) D-Glyceraldehyde 3-phosphate <=> 3-Phospho-D-glyceroyl phosphate. Reaction R01061 (gap), as in step 6 of reaction sequence 2.
5) 3-Phospho-D-glyceroyl phosphate <=> 3-Phospho-D-glycerate. Reaction R01512 (QPK24_00855), as in step 7 of reaction sequence 2.

Further reactions:
  Acetyl-CoA => Malonyl-CoA. ATP + Acetyl-CoA + HCO3- <=> ADP + Orthophosphate + Malonyl-CoA (R00742, EC 6.4.1.2). Catalysed by acetyl-CoA carboxylase, biotin carboxylase subunit: accC (QPK24_16750); acetyl-CoA carboxylase carboxyl transferase subunit alpha: QPK24_07645; acetyl-CoA carboxylase carboxyl transferase subunit beta: accD (QPK24_07640); acetyl-CoA carboxylase biotin carboxyl carrier protein: accB (QPK24_16755).
  (S)-3-Hydroxybutanoyl-CoA <=> Acetoacetyl-CoA. (S)-3-Hydroxybutanoyl-CoA + NAD+ <=> Acetoacetyl-CoA + NADH + H+ (R01975, EC 1.1.1.35). Catalysed by 3-hydroxyacyl-CoA dehydrogenase: QPK24_14245.
  Acetoacetyl-CoA <=> Acetyl-CoA. 2 Acetyl-CoA <=> CoA + Acetoacetyl-CoA (R00238, EC 2.3.1.9). Catalysed by acetyl-CoA C-acetyltransferase: QPK24_13835.
  (R)-3-Hydroxybutanoyl-CoA <=> Crotonoyl-CoA. (R)-3-Hydroxybutanoyl-CoA <=> Crotonoyl-CoA + H2O (R03027, EC 4.2.1.55). Catalysed by 3-hydroxybutyryl-CoA dehydratase: QPK24_13825.
  Hydrogen peroxide => Oxygen. 2 Hydrogen peroxide <=> Oxygen + 2 H2O (R00009, EC 1.11.1.6). Catalysed by catalase: QPK24_03845, QPK24_14145, QPK24_22210, QPK24_22890.
  Glycine => L-Serine. 5,10-Methylenetetrahydrofolate + Glycine + H2O <=> Tetrahydrofolate + L-Serine (R00945, EC 2.1.2.1). Catalysed by glycine hydroxymethyltransferase: glyA (QPK24_21910).
  Glycine => Ammonia. Glycine + Tetrahydrofolate + NAD+ <=> 5,10-Methylenetetrahydrofolate + Ammonia + CO2 + NADH + H+ (R01221, EC 1.4.1.27). Catalysed by dihydrolipoyl dehydrogenase: lpdA.
  (S)-Malate <=> Pyruvate. (S)-Malate + NAD+ <=> Pyruvate + CO2 + NADH + H+ (R00214, EC 1.1.1.38). Catalysed by malate dehydrogenase (oxaloacetate-decarboxylating): QPK24_08445.
  Acetate => Acetyl-CoA. ATP + Acetate + CoA <=> AMP + Diphosphate + Acetyl-CoA (R00235, EC 6.2.1.1). Catalysed by acetyl-CoA synthetase: QPK24_04105, acsA (QPK24_17400).
  Formate + Tetrahydrofolate => 10-Formyltetrahydrofolate. Tetrahydrofolate + Formate + ATP <=> ADP + Orthophosphate + 10-Formyltetrahydrofolate (R00943, EC 6.3.4.3). Catalysed by formate--tetrahydrofolate ligase: QPK24_03395.
  10-Formyltetrahydrofolate => 5,10-Methenyltetrahydrofolate. 5,10-Methenyltetrahydrofolate + H2O <=> 10-Formyltetrahydrofolate + H+ (R01655, EC 3.5.4.9). Catalysed by methylenetetrahydrofolate dehydrogenase (NADP+) / methenyltetrahydrofolate cyclohydrolase: folD (QPK24_16725).
  5,10-Methenyltetrahydrofolate => 5,10-Methylenetetrahydrofolate. 5,10-Methylenetetrahydrofolate + NADP+ <=> 5,10-Methenyltetrahydrofolate + NADPH (R01220, EC 1.5.1.5). Catalysed by methylenetetrahydrofolate dehydrogenase (NADP+) / methenyltetrahydrofolate cyclohydrolase: folD.
  3-Oxopropanoate => Acetyl-CoA. 3-Oxopropanoate + CoA + NAD+ <=> Acetyl-CoA + CO2 + NADH + H+ (R00705, EC 1.2.1.18, 1.2.1.27). Catalysed by malonate-semialdehyde dehydrogenase (acetylating) / methylmalonate-semialdehyde dehydrogenase: QPK24_11450.
  3-Oxopropanoate => Acetyl-CoA. 3-Oxopropanoate + CoA + NADP+ <=> Acetyl-CoA + CO2 + NADPH + H+ (R00706, EC 1.2.1.18). Catalysed by malonate-semialdehyde dehydrogenase (acetylating) / methylmalonate-semialdehyde dehydrogenase: QPK24_11450.
  Dihydrolipoylprotein => Lipoylprotein. Dihydrolipoylprotein + NAD+ <=> Lipoylprotein + NADH + H+ (R03815, EC 1.8.1.4). Catalysed by dihydrolipoyl dehydrogenase: lpdA.
  D-Ribose 5-phosphate <=> 5-Phospho-alpha-D-ribose 1-diphosphate. ATP + D-Ribose 5-phosphate <=> AMP + 5-Phospho-alpha-D-ribose 1-diphosphate (R01049, EC 2.7.6.1). Catalysed by ribose-phosphate pyrophosphokinase: QPK24_00205, QPK24_00790.
  (Z)-But-2-ene-1,2,3-tricarboxylate <=> (2S,3R)-3-Hydroxybutane-1,2,3-tricarboxylate. (2S,3R)-3-Hydroxybutane-1,2,3-tricarboxylate <=> (Z)-But-2-ene-1,2,3-tricarboxylate + H2O (R04425, EC 4.2.1.99). Catalysed by aconitate hydratase A / 2-methylisocitrate dehydratase: acnA.
  Pyruvate => Acetyl-CoA. Pyruvate + CoA + NAD+ <=> Acetyl-CoA + CO2 + NADH + H+ (R00209, EC 1.2.1.104). Catalysed by pyruvate dehydrogenase E1 component subunit alpha: pdhA (QPK24_15445); pyruvate dehydrogenase E1 component subunit beta: QPK24_15440; dihydrolipoyl dehydrogenase: lpdA; pyruvate dehydrogenase E2 component (dihydrolipoyllysine-residue acetyltransferase): QPK24_15435.
  Crotonoyl-CoA => Butanoyl-CoA. Butanoyl-CoA + NAD+ <=> Crotonoyl-CoA + NADH + H+ (R01171, EC 1.3.1.44). Catalysed by enoyl-[acyl-carrier protein] reductase / trans-2-enoyl-CoA reductase (NAD+): QPK24_18555.
  (S)-3-Hydroxybutanoyl-CoA <=> Acetoacetyl-CoA. (S)-3-Hydroxybutanoyl-CoA + NADP+ <=> Acetoacetyl-CoA + NADPH + H+ (R01976, EC 1.1.1.157). Catalysed by 3-hydroxybutyryl-CoA dehydrogenase: QPK24_16040.
  2-Oxoglutarate => Succinyl-CoA. 2-Oxoglutarate + CoA + NAD+ <=> Succinyl-CoA + CO2 + NADH + H+ (R08549, EC 1.2.1.105). Catalysed by 2-oxoglutarate dehydrogenase E1 component: QPK24_06945; dihydrolipoyl dehydrogenase: lpdA; 2-oxoglutarate dehydrogenase E2 component (dihydrolipoamide succinyltransferase): odhB.
  alpha-D-Glucose 6-phosphate <=> beta-D-Fructose 6-phosphate (R02740, EC 5.3.1.9). Catalysed by glucose-6-phosphate isomerase: QPK24_05600.
  L-Serine => Ammonia + Pyruvate. L-Serine <=> Pyruvate + Ammonia (R00220, EC 4.3.1.17, 4.3.1.19). Catalysed by L-serine dehydratase: sdaAB (QPK24_02055), sdaAA (QPK24_02060); threonine dehydratase: ilvA (QPK24_03185).
  Formate => CO2. Formate + NAD+ <=> H+ + CO2 + NADH (R00519, EC 1.17.1.9). Catalysed by formate dehydrogenase major subunit: fdhF (QPK24_05280).
  D-Gluconic acid => 6-Phospho-D-gluconate. ATP + D-Gluconic acid <=> ADP + 6-Phospho-D-gluconate (R01737, EC 2.7.1.12). Catalysed by gluconokinase: gntK (QPK24_22505), gntK (QPK24_23525).
  Formaldehyde => Formate. S-(Hydroxymethyl)glutathione + NAD+ <=> S-Formylglutathione + NADH + H+ (R06983, EC 1.1.1.284). Catalysed by S-(hydroxymethyl)glutathione dehydrogenase / alcohol dehydrogenase: QPK24_15130.
  Links beta-D-Glucose and D-Glucono-1,5-lactone. beta-D-Glucose + NAD+ <=> D-Glucono-1,5-lactone + NADH + H+ (R01520, EC 1.1.1.47). Catalysed by glucose 1-dehydrogenase: QPK24_13005.
  Links beta-D-Glucose and D-Glucono-1,5-lactone. beta-D-Glucose + NADP+ <=> D-Glucono-1,5-lactone + NADPH + H+ (R01521, EC 1.1.1.47). Catalysed by glucose 1-dehydrogenase: QPK24_13005.

This pathway is Carbon metabolism - Paenibacillus polygoni.
KEGG pathway ppog01200
Class: Pathway map

Modules complete in this genome:
  Serine biosynthesis, glycerate-3P => serine (M00020)
  Cysteine biosynthesis, serine => cysteine (M00021)
  Formaldehyde assimilation, ribulose monophosphate pathway (M00345)
  Citrate cycle, first carbon oxidation, oxaloacetate => 2-oxoglutarate (M00010)
  Citrate cycle, second carbon oxidation, 2-oxoglutarate => oxaloacetate (M00011)
  Glycolysis, core module involving three-carbon compounds (M00002)
  Pentose phosphate pathway (Pentose phosphate cycle) (M00004)
  PRPP biosynthesis, ribose-5P => PRPP (M00005)
  Pentose phosphate pathway, oxidative phase, glucose-6P => ribulose-5P (M00006)
  Glycolysis (Embden-Meyerhof pathway), glucose => pyruvate (M00001)
  Pentose phosphate pathway, non-oxidative phase, fructose-6P => ribose-5P (M00007)
  Citrate cycle (TCA cycle, Krebs cycle) (M00009)
  Phosphate acetyltransferase-acetate kinase pathway, acetyl-CoA => acetate (M00579)
  Pentose phosphate pathway, archaea, fructose-6P => ribose-5P (M00580)
  CAM (Crassulacean acid metabolism), dark (M00168)
  Pyruvate oxidation, pyruvate => acetyl-CoA (M00307)
